One subsystem of 380_genome (pavan-kumar-s/community_modelling), a genome-scale metabolic model of an organism or community that the file does not name: 59 reactions and 7 genes.

reaction | equation | compartment | EC | gene rule | PMID
2,5-dioxopentanoate:NADP+ 5-oxidoreductase | H2O + NADP + 2,5-Dioxopentanoate ⇌ 2 H+ + 2-Oxoglutarate + NADPH | cytosol | 1.2.1.3, 1.1.1.70 | NODE_4_387117_386086 | -
Ethanol:NAD+ oxidoreductase | NAD + Ethanol ⇌ H+ + NADH + Acetaldehyde | cytosol | 1.1.1.1 | NODE_16_11568_10426 or NODE_3_194775_195821 or NODE_5_193755_192700 or NODE_6_270223_272793 | -
Acetaldehyde:NAD+ oxidoreductase | H2O + NAD + Acetaldehyde → 2 H+ + NADH + Acetate | cytosol | 1.2.1.3, 1.1.1.70 | NODE_4_387117_386086 | -
3-aminopropanal:NAD+ oxidoreductase | 2 H+ + NADH + beta-Alanine ⇌ H2O + NAD + 3-Aminopropanal | cytosol | 1.2.1.3, 1.1.1.70 | NODE_4_387117_386086 | -
Glycerol:NAD+ oxidoreductase | NAD + Glycerol ⇌ H+ + NADH + D-Glyceraldehyde | cytosol | 1.1.1.21, 1.1.1.139 | NODE_16_11568_10426 or NODE_21_24611_25450 or NODE_3_194775_195821 or NODE_5_193755_192700 or NODE_6_270223_272793 | -
D-Glyceraldehyde:NAD+ oxidoreductase | H2O + NAD + D-Glyceraldehyde → 2 H+ + NADH + Glycerate | cytosol | 1.2.1.3, 1.1.1.70 | NODE_4_387117_386086 | -
4-Aminobutyraldehyde:NAD+ oxidoreductase | H2O + NADP + 4-Aminobutanal → 2 H+ + NADPH + GABA | cytosol | 1.2.1.3, 1.1.1.70 | NODE_4_387117_386086 | -
Retinol:NAD+ oxidoreductase | NAD + Retinol ⇌ H+ + NADH + Retinal | cytosol | 1.1.1.1 | NODE_16_11568_10426 or NODE_3_194775_195821 or NODE_5_193755_192700 or NODE_6_270223_272793 | -
Tryptamine:oxygen oxidoreductase(deaminating)(flavin-containing) | H2O + O2 + Tryptamine → H2O2 + NH3 + Indoleacetaldehyde | cytosol | 1.4.3.4, 1.4.3.9 | NODE_3_81889_82989 | -
Indole-3-acetaldehyde:NAD+ oxidoreductase | H2O + NAD + Indoleacetaldehyde ⇌ 2 H+ + NADH + Indoleacetate | cytosol | 1.2.1.3, 1.1.1.70 | NODE_4_387117_386086 | -
Propane-1,3-diol:NAD+ 1-oxidoreductase | H+ + NADH + Propanal ⇌ NAD + Optal | cytosol | 1.1.1.1 | NODE_16_11568_10426 or NODE_3_194775_195821 or NODE_5_193755_192700 or NODE_6_270223_272793 | -
Tyramine:oxygen oxidoreductase(deaminating)(flavin-containing) | H2O + O2 + Tyramine → H2O2 + NH3 + 4-Hydroxyphenylacetaldehyde | cytosol | 1.4.3.4, 1.4.3.9 | NODE_3_81889_82989 | -
4-Hydroxyphenylethanol:NAD+ oxidoreductase | NAD + Tyrosol ⇌ H+ + NADH + 4-Hydroxyphenylacetaldehyde | cytosol | 1.1.1.1 | NODE_16_11568_10426 or NODE_3_194775_195821 or NODE_5_193755_192700 or NODE_6_270223_272793 | -
Aminoacetone:oxygen oxidoreductase(deaminating)(flavin-containing) | H2O + O2 + Aminoacetone → H2O2 + NH3 + 2-Oxopropanal | cytosol | 1.4.3.4, 1.4.3.9 | NODE_3_81889_82989 | -
ALDEHYDE DEHYDROGENASE | H2O + NAD + 2-Oxopropanal → 2 H+ + Pyruvate + NADH | cytosol | 1.2.1.3, 1.1.1.70 | NODE_4_387117_386086 | -
4-[(1R)-2-Amino-1-hydroxyethyl]-1,2-benzenediol:oxygen oxidoreductase(deaminating)(flavin-containing) | H2O + O2 + Arterenol → H2O2 + NH3 + 3,4-Dihydroxymandelaldehyde | cytosol | 1.4.3.4, 1.4.3.9 | NODE_3_81889_82989 | -
3,4-Dihydroxyphenylethyleneglycol:NAD+ oxidoreductase | NAD + 3,4-Dihydroxyphenylethyleneglycol ⇌ H+ + NADH + 3,4-Dihydroxymandelaldehyde | cytosol | 1.1.1.1 | NODE_16_11568_10426 or NODE_3_194775_195821 or NODE_5_193755_192700 or NODE_6_270223_272793 | -
3,4-Dihydroxymandelaldehyde:NAD+ oxidoreductase | H2O + NAD + 3,4-Dihydroxymandelaldehyde ⇌ 2 H+ + NADH + Dihydroxymandelic acid | cytosol | 1.2.1.3, 1.1.1.70 | NODE_4_387117_386086 | -
4-aminobutanal:NAD+ 1-oxidoreductase | H2O + NAD + 4-Aminobutanal → 2 H+ + NADH + GABA | cytosol | 1.2.1.3, 1.1.1.70 | NODE_4_387117_386086 | -
Phenylethylalcohol:NAD+ oxidoreductase | NAD + 2-phenylethanol ⇌ H+ + NADH + alpha-Tolualdehyde | cytosol | 1.1.1.1 | NODE_16_11568_10426 or NODE_3_194775_195821 or NODE_5_193755_192700 or NODE_6_270223_272793 | -
Phenethylamine:oxygen oxidoreductase (deaminating) | H2O + O2 + Phenethylamine → H2O2 + NH3 + alpha-Tolualdehyde | cytosol | 1.4.3.4, 1.4.3.9 | NODE_3_81889_82989 | -
5-Hydroxytryptamine:oxygen oxidoreductase(deaminating)(flavin-containing) | H2O + O2 + Serotonin → H2O2 + NH3 + 5-Hydroxyindoleacetaldehyde | cytosol | 1.4.3.4, 1.4.3.9 | NODE_3_81889_82989 | -
5-Hydroxyindoleacetaldehyde:NAD+ oxidoreductase | H2O + NAD + 5-Hydroxyindoleacetaldehyde ⇌ 2 H+ + NADH + 5-Hydroxyindoleacetate | cytosol | 1.2.1.3, 1.1.1.70 | NODE_4_387117_386086 | -
4-[(1R)-1-Hydroxy-2-(methylamino)ethyl]-1,2-benzenediol:oxygen oxidoreductase(deaminating)(flavin-containing) | H2O + O2 + L-Adrenaline → H2O2 + Methanamine + 3,4-Dihydroxymandelaldehyde | cytosol | 1.4.3.4, 1.4.3.9 | NODE_3_81889_82989 | -
2-Propyn-1-al:NAD+ oxidoreductase | H2O + NAD + 2-Propyn-1-al ⇌ 2 H+ + NADH + Propynoate | cytosol | 1.2.1.3, 1.1.1.70 | NODE_4_387117_386086 | -
D-Glucuronolactone:NAD+ oxidoreductase | 2 H2O + NAD + Glucurone → 3 H+ + NADH + D-Glucarate | cytosol | 1.2.1.3, 1.1.1.70 | NODE_4_387117_386086 | -
4-Trimethylammoniobutanal:NAD+ 1-oxidoreductase | H2O + NAD + 4-Trimethylammoniobutanal ⇌ 2 H+ + NADH + gamma-butyrobetaine | cytosol | 1.2.1.3, 1.1.1.70 | NODE_4_387117_386086 | -
(S)-Methylmalonate semialdehyde:NAD+ oxidoreductase | H2O + NAD + 3-Oxo-2-methylpropanoate ⇌ 2 H+ + NADH + Methylmalonate | cytosol | 1.2.1.3, 1.1.1.70 | NODE_4_387117_386086 | -
N-Acetylputrescine:oxygen oxidoreductase(deaminating)(flavin-containing) | H2O + O2 + N-Acetylputrescine → H2O2 + NH3 + N4-Acetylaminobutanal | cytosol | 1.4.3.4, 1.4.3.9 | NODE_3_81889_82989 | -
N4-Acetylaminobutanal:NAD+ oxidoreductase | H2O + NAD + N4-Acetylaminobutanal ⇌ 2 H+ + NADH + 4-Acetamidobutanoate | cytosol | 1.2.1.3, 1.1.1.70 | NODE_4_387117_386086 | -
Imidazole acetaldehyde:NAD+ oxidoreductase | H2O + NAD + Imidazole acetaldehyde ⇌ 2 H+ + NADH + 4-Imidazoleacetate | cytosol | 1.2.1.3, 1.1.1.70 | NODE_4_387117_386086 | -
4-(2-Aminoethyl)-1,2-benzenediol:oxygen oxidoreductase(deaminating)(flavin-containing) | H2O + O2 + Dopamine → H2O2 + NH3 + Protocatechuatealdehyde | cytosol | 1.4.3.4, 1.4.3.9 | NODE_3_81889_82989 | -
3,4-Dihydroxyphenylacetaldehyde:NAD+ oxidoreductase | H2O + NAD + Protocatechuatealdehyde ⇌ 2 H+ + NADH + Homoprotocatechuate | cytosol | 1.2.1.3, 1.1.1.70 | NODE_4_387117_386086 | -
N-Methylhistamine:oxygen oxidoreductase (deaminating) (copper-containing) | H2O + O2 + 3-Methylhistamine → H2O2 + NH3 + Methylimidazoleacetaldehyde | cytosol | 1.4.3.4, 1.4.3.9 | NODE_3_81889_82989 | -
rxn03282 | NAD + 5beta-Cholestane-3alpha,7alpha,26-triol ⇌ H+ + NADH + 3alpha,7alpha-Dihydroxy-5beta-cholestan-26-al | cytosol | 1.1.1.1 | NODE_16_11568_10426 or NODE_3_194775_195821 or NODE_5_193755_192700 or NODE_6_270223_272793 | -
3alpha,7alpha-Dihydroxy-5beta-cholestan-26-al:NAD+ oxidoreductase | H2O + NAD + 3alpha,7alpha-Dihydroxy-5beta-cholestan-26-al ⇌ 2 H+ + NADH + 3alpha,7alpha-Dihydroxy-5beta-cholestanate | cytosol | 1.2.1.3, 1.1.1.70 | NODE_4_387117_386086 | -
3-Methoxytyramine:oxygen oxidoreductase (deaminating) (copper-containing) | H2O + O2 + 3-Methoxytyramine → H2O2 + NH3 + 3-Methoxy-4-hydroxyphenylacetaldehyde | cytosol | 1.4.3.4, 1.4.3.9 | NODE_3_81889_82989 | -
L-Normetanephrine:oxygen oxidoreductase (deaminating) (copper-containing) | H2O + O2 + L-Normetanephrine → H2O2 + NH3 + 3-Methoxy-4-hydroxyphenylglycolaldehyde | cytosol | 1.4.3.4, 1.4.3.9 | NODE_3_81889_82989 | -
3-Methoxy-4-hydroxyphenylglycolaldehyde:NAD+ oxidoreductase | H2O + NAD + 3-Methoxy-4-hydroxyphenylglycolaldehyde ⇌ 2 H+ + NADH + Vanillylmandelic acid | cytosol | 1.2.1.3, 1.1.1.70 | NODE_4_387117_386086 | -
L-Metanephrine:oxygen oxidoreductase (deaminating) (flavin-containing) | H2O + O2 + L-Metanephrine → H2O2 + Methanamine + 3-Methoxy-4-hydroxyphenylglycolaldehyde | cytosol | 1.4.3.4, 1.4.3.9 | NODE_3_81889_82989 | -
3-Hydroxykynurenamine:oxygen oxidoreductase(deaminating)(flavin-containing) | O2 + 3-Hydroxykynurenamine → H2O2 + NH3 + Quinoline-4,8-diol | cytosol | 1.4.3.4, 1.4.3.9 | NODE_3_81889_82989 | -
5-Hydroxykynurenamine:oxygen oxidoreductase(deaminating)(flavin-containing) | O2 + 5-Hydroxykynurenamine → H2O2 + NH3 + Quinoline-4,6-diol | cytosol | 1.4.3.4, 1.4.3.9 | NODE_3_81889_82989 | -
Chloroacetaldehyde:NAD+ oxidoreductase | H2O + NAD + 2-Chloroethanal ⇌ 2 H+ + NADH + Chloroacetic acid | cytosol | 1.2.1.3, 1.1.1.70 | NODE_4_387117_386086 | -
3-Methylbutanol:NAD(P) oxidoreductase | NAD + Isoamyl alcohol ⇌ H+ + NADH + 3-Methylbutanal | cytosol | 1.1.1.1 | NODE_16_11568_10426 or NODE_3_194775_195821 or NODE_5_193755_192700 or NODE_6_270223_272793 | -
Aldehyde:NAD+ oxidoreductase | H2O + NAD + Perillaldehyde ⇌ 2 H+ + NADH + Perillic acid | cytosol | 1.2.1.3, 1.1.1.70 | NODE_4_387117_386086 | -
1-hydroxymethylnaphthalene:NAD+ oxidoreductase | NAD + 1-Naphthalenemethanol ⇌ H+ + NADH + 1-Naphthaldehyde | cytosol | 1.1.1.1 | NODE_16_11568_10426 or NODE_3_194775_195821 or NODE_5_193755_192700 or NODE_6_270223_272793 | -
(2-naphthyl)methanol:NAD+ oxidoreductase | NAD + (2-Naphthyl)methanol ⇌ H+ + NADH + 2-Naphthaldehyde | cytosol | 1.1.1.1 | NODE_16_11568_10426 or NODE_3_194775_195821 or NODE_5_193755_192700 or NODE_6_270223_272793 | -
Trichloroethanol:NAD+ oxidoreductase | H+ + NADH + Chloral hydrate → H2O + NAD + Trichloroethanol | cytosol | 1.1.1.1 | NODE_16_11568_10426 or NODE_3_194775_195821 or NODE_5_193755_192700 or NODE_6_270223_272793 | -
1-octanal dehydrogenase (NAD+) | H2O + NAD + octanal ⇌ 2 H+ + NADH + octanoate | cytosol | 1.2.1.3, 1.1.1.70 | NODE_4_387117_386086 | -
fatty aldehyde dehydrogenase | H2O + NAD + 1-Octanal ⇌ 2 H+ + NADH + octanoate | cytosol | 1.2.1.3, 1.1.1.70 | NODE_4_387117_386086 | -
alcophosphamide:NAD+ oxidoreductase | H+ + NADH + Aldophosphamide ⇌ NAD + Alcophosphamide | cytosol | 1.1.1.1 | NODE_16_11568_10426 or NODE_3_194775_195821 or NODE_5_193755_192700 or NODE_6_270223_272793 | -
2-phenyl-1,3-propanediol monocarbamate:NAD+ oxidoreductase | NAD + 2-Phenyl-1,3-propanediol monocarbamate ⇌ H+ + NADH + 3-Carbamoyl-2-phenylpropionaldehyde | cytosol | 1.1.1.1 | NODE_16_11568_10426 or NODE_3_194775_195821 or NODE_5_193755_192700 or NODE_6_270223_272793 | -
4-hydroxy-5-phenyltetrahydro-1,3-oxazin-2-one:NAD+ oxidoreductase | NAD + 4-Hydroxy-5-phenyltetrahydro-1,3-oxazin-2-one ⇌ H+ + NADH + 5-Phenyl-1,3-oxazinane-2,4-dione | cytosol | 1.1.1.1 | NODE_16_11568_10426 or NODE_3_194775_195821 or NODE_5_193755_192700 or NODE_6_270223_272793 | -
didemethylcitalopram:oxygen oxidoreductase(deaminating)(flavin-containing) | H2O + O2 + Didemethylcitalopram → H2O2 + NH3 + Citalopram aldehyde | cytosol | 1.4.3.4, 1.4.3.9 | NODE_3_81889_82989 | -
Citalopram:oxygen oxidoreductase(deaminating)(flavin-containing) | H2O + O2 + Citalopram → H2O2 + Citalopram aldehyde + (CH3)2NH | cytosol | 1.4.3.4, 1.4.3.9 | NODE_3_81889_82989 | -
Demethylcitalopram:oxygen oxidoreductase(deaminating)(flavin-containing) | H2O + O2 + Demethylcitalopram → H2O2 + Methanamine + Citalopram aldehyde | cytosol | 1.4.3.4, 1.4.3.9 | NODE_3_81889_82989 | -
trans-3-Chloro-2-propene-1-ol:NAD+ oxidoreductase | NAD + trans-3-Chloro-2-propene-1-ol ⇌ H+ + NADH + 3-Chloroallyl aldehyde | cytosol | 1.1.1.1 | NODE_16_11568_10426 or NODE_3_194775_195821 or NODE_5_193755_192700 or NODE_6_270223_272793 | -
cis-3-Chloro-2-propene-1-ol:NAD+ oxidoreductase | NAD + cis-3-Chloro-2-propene-1-ol ⇌ H+ + NADH + cis-3-Chloroallyl aldehyde | cytosol | 1.1.1.1 | NODE_16_11568_10426 or NODE_3_194775_195821 or NODE_5_193755_192700 or NODE_6_270223_272793 | -
3-Butyn-1-al:NAD+ oxidoreductase | H2O + NAD + 3-Butyn-1-al ⇌ 2 H+ + NADH + 3-Butynoate | cytosol | 1.2.1.3, 1.1.1.70 | NODE_4_387117_386086 | -

Genes: NODE_4_387117_386086, NODE_16_11568_10426, NODE_3_194775_195821, NODE_5_193755_192700, NODE_6_270223_272793, NODE_21_24611_25450, NODE_3_81889_82989

Subsystem: serotonin degradation